Biosynthesis of secondary metabolites - Shewanella glacialimarina (part 2 of 3)
KEGG pathway sgla01110
Organism: Shewanella glacialimarina (Prokaryotes > Bacteria > other Gammaproteobacteria > Shewanella)
Derived from the reference map by orthology, which does not show that the pathway is active here.
Only part of this genome's gene assignments is listed here.

C5 isoprenoid biosynthesis, non-mevalonate pathway (module M00096, partly present)
(5) 2-Phospho-4-(cytidine 5'-diphospho)-2-C-methyl-D-erythritol <=> 2-C-Methyl-D-erythritol 2,4-cyclodiphosphate. 2-Phospho-4-(cytidine 5'-diphospho)-2-C-methyl-D-erythritol <=> 2-C-Methyl-D-erythritol 2,4-cyclodiphosphate + CMP (R05637, EC 4.6.1.12). Catalysed by 2-C-methyl-D-erythritol 2,4-cyclodiphosphate synthase: ispF (FJ709_14050).
(6) 2-C-Methyl-D-erythritol 2,4-cyclodiphosphate <=> 1-Hydroxy-2-methyl-2-butenyl 4-diphosphate. 2-C-Methyl-D-erythritol 2,4-cyclodiphosphate + 2 Reduced ferredoxin <=> 1-Hydroxy-2-methyl-2-butenyl 4-diphosphate + H2O + 2 Oxidized ferredoxin (R08689, EC 1.17.7.1). Catalysed by (E)-4-hydroxy-3-methylbut-2-enyl-diphosphate synthase: ispG (FJ709_13415). Alternatively: 1-Hydroxy-2-methyl-2-butenyl 4-diphosphate + H2O + Oxidized flavodoxin <=> 2-C-Methyl-D-erythritol 2,4-cyclodiphosphate + Reduced flavodoxin (R10859, EC 1.17.7.3). Catalysed by (E)-4-hydroxy-3-methylbut-2-enyl-diphosphate synthase: ispG.
(7) 1-Hydroxy-2-methyl-2-butenyl 4-diphosphate <=> Isopentenyl diphosphate. 1-Hydroxy-2-methyl-2-butenyl 4-diphosphate + 2 Reduced ferredoxin + 2 H+ <=> Isopentenyl diphosphate + 2 Oxidized ferredoxin + H2O (R05884, EC 1.17.7.4). Catalysed by 4-hydroxy-3-methylbut-2-en-1-yl diphosphate reductase: ispH (FJ709_05030).
(8) Isopentenyl diphosphate <=> Dimethylallyl diphosphate. Reaction R01123.

Ubiquinone biosynthesis, O2-independent, prokaryotes, chorismate (+ polyprenyl-PP) => ubiquinol (module M00989, partly present)
(1) Chorismate <=> 4-Hydroxybenzoate. Reaction R01302 (FJ709_00270), as in step 1 of module M00117.
(2) 4-Hydroxybenzoate + all-trans-Polyprenyl diphosphate <=> 4-Hydroxy-3-polyprenylbenzoate. Reaction R05000 (FJ709_17180), as in step 2 of module M00117.
(3) 4-Hydroxy-3-polyprenylbenzoate <=> 2-Polyprenylphenol. Reaction R04985 (ubiD, FJ709_03545), as in step 3 of module M00117.
(4) 2-Polyprenylphenol <=> 2-Polyprenyl-6-hydroxyphenol. 2-Polyprenylphenol + Prephenate + Acceptor <=> 2-Polyprenyl-6-hydroxyphenol + Phenylpyruvate + CO2 + Reduced acceptor (R13439, EC 1.97.1.15). Catalysed by 2-(all-trans-polyprenyl)phenol 6-hydroxylase (prephenate) UbiU: FJ709_14225; 2-(all-trans-polyprenyl)phenol 6-hydroxylase (prephenate) UbiV: FJ709_14230.
(5) 2-Polyprenyl-6-hydroxyphenol <=> 2-Polyprenyl-6-methoxyphenol. Reaction R08769 (ubiG), as in step 5 of module M00117.
(6) 2-Polyprenyl-6-methoxyphenol <=> 2-Methoxy-6-all-trans-polyprenyl-1,4-benzoquinol. 2-Polyprenyl-6-methoxyphenol + Prephenate + Acceptor <=> 2-Methoxy-6-all-trans-polyprenyl-1,4-benzoquinol + Phenylpyruvate + CO2 + Reduced acceptor (R13440, EC 1.97.1.15). Catalysed by 2-(all-trans-polyprenyl)phenol 6-hydroxylase (prephenate) UbiU: FJ709_14225; 2-(all-trans-polyprenyl)phenol 6-hydroxylase (prephenate) UbiV: FJ709_14230.
(7) 2-Methoxy-6-all-trans-polyprenyl-1,4-benzoquinol <=> 5-Methoxy-2-methyl-3-(all-trans-polyprenyl)benzene-1,4-diol. Reaction R09737 (ubiE), as in step 7 of module M00117.
(8) 5-Methoxy-2-methyl-3-(all-trans-polyprenyl)benzene-1,4-diol <=> 3-Demethylubiquinol. 5-Methoxy-2-methyl-3-(all-trans-polyprenyl)benzene-1,4-diol + Prephenate + Acceptor <=> 3-Demethylubiquinol + Phenylpyruvate + CO2 + Reduced acceptor (R13441, EC 1.97.1.15). Catalysed by 2-(all-trans-polyprenyl)phenol 6-hydroxylase (prephenate) UbiU: FJ709_14225; 2-(all-trans-polyprenyl)phenol 6-hydroxylase (prephenate) UbiV: FJ709_14230.
(9) 3-Demethylubiquinol <=> Ubiquinol. Reaction R12657 (ubiG), as in step 9 of module M00117.

Lysine biosynthesis, DAP aminotransferase pathway, aspartate => lysine (module M00527, partly present)
(1) L-Aspartate <=> 4-Phospho-L-aspartate. Reaction R00480 (lysC, thrA, FJ709_02415), as in step 1 of module M00018.
(2) 4-Phospho-L-aspartate <=> L-Aspartate 4-semialdehyde. Reaction R02291 (FJ709_06180), as in step 2 of module M00018.
(3) L-Aspartate 4-semialdehyde <=> (2S,4S)-4-Hydroxy-2,3,4,5-tetrahydrodipicolinate. L-Aspartate 4-semialdehyde + Pyruvate <=> (2S,4S)-4-Hydroxy-2,3,4,5-tetrahydrodipicolinate + H2O (R10147, EC 4.3.3.7). Catalysed by 4-hydroxy-tetrahydrodipicolinate synthase: FJ709_10490.
(4) (2S,4S)-4-Hydroxy-2,3,4,5-tetrahydrodipicolinate <=> 2,3,4,5-Tetrahydrodipicolinate. 2,3,4,5-Tetrahydrodipicolinate + NAD+ + H2O <=> (2S,4S)-4-Hydroxy-2,3,4,5-tetrahydrodipicolinate + NADH + H+ (R04198, EC 1.17.1.8). Catalysed by 4-hydroxy-tetrahydrodipicolinate reductase: dapB (FJ709_14855). Alternatively: 2,3,4,5-Tetrahydrodipicolinate + NADP+ + H2O <=> (2S,4S)-4-Hydroxy-2,3,4,5-tetrahydrodipicolinate + NADPH + H+ (R04199, EC 1.17.1.8). Catalysed by 4-hydroxy-tetrahydrodipicolinate reductase: dapB.
(5) 2,3,4,5-Tetrahydrodipicolinate <=> LL-2,6-Diaminoheptanedioate. Reaction R07613.
(6) LL-2,6-Diaminoheptanedioate <=> meso-2,6-Diaminoheptanedioate (R02735, EC 5.1.1.7). Catalysed by diaminopimelate epimerase: dapF (FJ709_02125).
(7) meso-2,6-Diaminoheptanedioate <=> L-Lysine. meso-2,6-Diaminoheptanedioate <=> L-Lysine + CO2 (R00451, EC 4.1.1.20). Catalysed by diaminopimelate decarboxylase: lysA (FJ709_02120).

Photorespiration (module M00532, partly present)
(1) D-Ribulose 1,5-bisphosphate <=> 2-Phosphoglycolate + 3-Phospho-D-glycerate. Reaction R03140.
(2) 2-Phosphoglycolate <=> Glycolate. 2-Phosphoglycolate + H2O <=> Glycolate + Orthophosphate (R01334, EC 3.1.3.18). Catalysed by phosphoglycolate phosphatase: FJ709_01665, FJ709_11385.
(3) Glycolate + Oxygen <=> Glyoxylate + Hydrogen peroxide. Reaction R00475.
(4) Hydrogen peroxide <=> Oxygen. 2 Hydrogen peroxide <=> Oxygen + 2 H2O (R00009, EC 1.11.1.6). Catalysed by catalase: FJ709_14990, FJ709_16870.
(5) From the product of step 3: Glyoxylate + L-Glutamate <=> 2-Oxoglutarate + Glycine. Glycine + 2-Oxoglutarate <=> Glyoxylate + L-Glutamate (R00372, EC 2.6.1.44). Catalysed by alanine-glyoxylate transaminase / serine-glyoxylate transaminase / serine-pyruvate transaminase: FJ709_17545.
* Alternative to step 5: Glyoxylate => Glycine. L-Alanine + Glyoxylate <=> Pyruvate + Glycine (R00369, EC 2.6.1.44). Catalysed by alanine-glyoxylate transaminase / serine-glyoxylate transaminase / serine-pyruvate transaminase: FJ709_17545.
(6) Glycine <=> L-Serine. 5,10-Methylenetetrahydrofolate + Glycine + H2O <=> Tetrahydrofolate + L-Serine (R00945, EC 2.1.2.1). Catalysed by glycine hydroxymethyltransferase: FJ709_14155.
(7) L-Serine + Glyoxylate <=> Hydroxypyruvate + Glycine (R00588, EC 2.6.1.45). Catalysed by alanine-glyoxylate transaminase / serine-glyoxylate transaminase / serine-pyruvate transaminase: FJ709_17545.
(8) Hydroxypyruvate <=> D-Glycerate. D-Glycerate + NAD+ <=> Hydroxypyruvate + NADH + H+ (R01388, EC 1.1.1.29). Catalysed by glycerate dehydrogenase: FJ709_04545.
(9) D-Glycerate <=> 3-Phospho-D-glycerate. Reaction R01514.
(10) From the product of step 7: Glycine <=> Ammonia. Glycine + Tetrahydrofolate + NAD+ <=> 5,10-Methylenetetrahydrofolate + Ammonia + CO2 + NADH + H+ (R01221, EC 1.4.1.27). Catalysed by glycine cleavage system P protein (glycine dehydrogenase): gcvP (FJ709_03225); dihydrolipoyl dehydrogenase: lpdA (FJ709_01510); glycine cleavage system T protein (aminomethyltransferase): gcvT (FJ709_03215); glycine cleavage system H protein: gcvH (FJ709_03220).

Siroheme biosynthesis, glutamyl-tRNA => siroheme (module M00846, partly present)
(1) L-Glutamyl-tRNA(Glu) <=> (S)-4-Amino-5-oxopentanoate. Reaction R04109 (hemA), as in step 2 of module M00121.
(2) (S)-4-Amino-5-oxopentanoate <=> 5-Aminolevulinate. Reaction R02272 (hemL), as in step 3 of module M00121.
(3) 5-Aminolevulinate <=> Porphobilinogen. Reaction R00036 (hemB), as in step 4 of module M00121.
(4) Porphobilinogen <=> Hydroxymethylbilane. Reaction R00084 (hemC), as in step 5 of module M00121.
(5) Hydroxymethylbilane <=> Uroporphyrinogen III. Reaction R03165 (FJ709_02095), as in step 6 of module M00121.
(6) Uroporphyrinogen III <=> Precorrin 2. 2 S-Adenosyl-L-methionine + Uroporphyrinogen III <=> 2 S-Adenosyl-L-homocysteine + Precorrin 2 (R03194, EC 2.1.1.107). Catalysed by uroporphyrin-III C-methyltransferase: cobA (FJ709_03420), cobA (FJ709_06700); uroporphyrin-III C-methyltransferase: FJ709_02090.
(7) Precorrin 2 <=> Sirohydrochlorin. Precorrin 2 + NAD+ <=> Sirohydrochlorin + NADH + H+ (R03947, EC 1.3.1.76). Catalysed by precorrin-2 dehydrogenase: FJ709_05570.
(8) Sirohydrochlorin <=> Siroheme. Reaction R02864.

Pantothenate biosynthesis, valine/L-aspartate => pantothenate (module M00119, partly present)
(1) L-Valine <=> 3-Methyl-2-oxobutanoic acid. Reaction R01214 (FJ709_01825), as in step 5 of module M00019.
(2) 3-Methyl-2-oxobutanoic acid <=> 2-Dehydropantoate. 5,10-Methylenetetrahydrofolate + 3-Methyl-2-oxobutanoic acid + H2O <=> Tetrahydrofolate + 2-Dehydropantoate (R01226, EC 2.1.2.11). Catalysed by 3-methyl-2-oxobutanoate hydroxymethyltransferase: panB (FJ709_16325).
(3) 2-Dehydropantoate <=> (R)-Pantoate. (R)-Pantoate + NADP+ <=> 2-Dehydropantoate + NADPH + H+ (R02472, EC 1.1.1.169). Catalysed by 2-dehydropantoate 2-reductase: FJ709_03740, FJ709_04345.
(4) New starting compound: L-Aspartate <=> beta-Alanine. L-Aspartate <=> beta-Alanine + CO2 (R00489, EC 4.1.1.11). Catalysed by aspartate 1-decarboxylase: panP (FJ709_05965).
(5) (R)-Pantoate + beta-Alanine <=> Pantothenate. ATP + (R)-Pantoate + beta-Alanine <=> AMP + Diphosphate + Pantothenate (R02473, EC 6.3.2.1). Catalysed by pantoate--beta-alanine ligase: FJ709_16330.

Ornithine-ammonia cycle (module M00978, partly present)
(1) Ammonia <=> L-Glutamine. ATP + L-Glutamate + Ammonia <=> ADP + Orthophosphate + L-Glutamine (R00253, EC 6.3.1.2). Catalysed by glutamine synthetase: FJ709_01290, FJ709_14690.
(2) L-Glutamine <=> Carbamoyl phosphate. 2 ATP + L-Glutamine + HCO3- + H2O <=> 2 ADP + Orthophosphate + L-Glutamate + Carbamoyl phosphate (R00575, EC 6.3.5.5). Catalysed by carbamoyl-phosphate synthase large subunit: carB (FJ709_14845); carbamoyl-phosphate synthase small subunit: carA (FJ709_14850).
(3) Carbamoyl phosphate <=> L-Citrulline. Carbamoyl phosphate + L-Ornithine <=> Orthophosphate + L-Citrulline (R01398, EC 2.1.3.3). Catalysed by ornithine carbamoyltransferase: FJ709_18495.
(4) L-Citrulline <=> N-(L-Arginino)succinate. ATP + L-Citrulline + L-Aspartate <=> AMP + Diphosphate + N-(L-Arginino)succinate (R01954, EC 6.3.4.5). Catalysed by argininosuccinate synthase: FJ709_18490.
(5) N-(L-Arginino)succinate <=> L-Arginine. N-(L-Arginino)succinate <=> Fumarate + L-Arginine (R01086, EC 4.3.2.1). Catalysed by argininosuccinate lyase: argH (FJ709_18485).
(6) L-Arginine <=> CO2 + Ammonia. Reaction R13308.

Trehalose biosynthesis, D-glucose-1P => trehalose (module M00565, partly present)
(1) D-Glucose 1-phosphate <=> ADP-glucose. ATP + D-Glucose 1-phosphate <=> Diphosphate + ADP-glucose (R00948, EC 2.7.7.27). Catalysed by glucose-1-phosphate adenylyltransferase: glgC (FJ709_09425).
(2) ADP-glucose <=> Amylose. ADP-glucose + Amylose <=> ADP + Amylose (R02421, EC 2.4.1.21). Catalysed by starch synthase: FJ709_09430.
(3) Amylose <=> Starch (R02110, EC 2.4.1.18). Catalysed by 1,4-alpha-glucan branching enzyme: glgB (FJ709_09410).
(4) Starch <=> Maltodextrin. Starch + n H2O <=> (n+1) Maltodextrin (R11261, EC 3.2.1.68). Catalysed by isoamylase: glgX (FJ709_09415).
(5) Maltodextrin <=> 1-alpha-D-[(1->4)-alpha-D-Glucosyl](n-1)-alpha-D-glucopyranoside. Reaction R01824.
(6) 1-alpha-D-[(1->4)-alpha-D-Glucosyl](n-1)-alpha-D-glucopyranoside <=> alpha,alpha-Trehalose. Reaction R11256.

C10-C20 isoprenoid biosynthesis, bacteria (module M00364, partly present)
(1) Dimethylallyl diphosphate + Isopentenyl diphosphate <=> Geranyl diphosphate. Dimethylallyl diphosphate + Isopentenyl diphosphate <=> Diphosphate + Geranyl diphosphate (R01658, EC 2.5.1.1). Catalysed by farnesyl diphosphate synthase: ispA (FJ709_12780).
(2) Geranyl diphosphate + Isopentenyl diphosphate <=> trans,trans-Farnesyl diphosphate. Geranyl diphosphate + Isopentenyl diphosphate <=> Diphosphate + trans,trans-Farnesyl diphosphate (R02003, EC 2.5.1.10). Catalysed by farnesyl diphosphate synthase: ispA.
(3) trans,trans-Farnesyl diphosphate + Isopentenyl diphosphate <=> Geranylgeranyl diphosphate. Reaction R02061.

Further reactions
* 3-Oxo-OPC8-CoA <=> OPC6-CoA. OPC6-CoA + Acetyl-CoA <=> CoA + 3-Oxo-OPC8-CoA (R07891, EC 2.3.1.16). Catalysed by acetyl-CoA acyltransferase: FJ709_08760, fadA (FJ709_00075), fadI (FJ709_05665).
* 3-Oxo-OPC6-CoA <=> OPC4-CoA. OPC4-CoA + Acetyl-CoA <=> CoA + 3-Oxo-OPC6-CoA (R07895, EC 2.3.1.16). Catalysed by acetyl-CoA acyltransferase: FJ709_08760, fadA, fadI.
* 3-Oxo-OPC4-CoA <=> (+)-7-Isojasmonic acid CoA. (+)-7-Isojasmonic acid CoA + Acetyl-CoA <=> CoA + 3-Oxo-OPC4-CoA (R07899, EC 2.3.1.16). Catalysed by acetyl-CoA acyltransferase: FJ709_08760, fadA, fadI.
* Acetyl-CoA <=> Acetoacetyl-CoA. 2 Acetyl-CoA <=> CoA + Acetoacetyl-CoA (R00238, EC 2.3.1.16, 2.3.1.9). Catalysed by acetyl-CoA C-acetyltransferase: FJ709_08760, FJ709_11880; acetyl-CoA acyltransferase: FJ709_08760, fadA, fadI.
* trans-Anhydromevalonate 5-phosphate <=> Isopentenyl phosphate. trans-Anhydromevalonate 5-phosphate <=> Isopentenyl phosphate + CO2 (R12895, EC 4.1.1.126). Catalysed by flavin prenyltransferase: FJ709_03545.
* D-Mannose 6-phosphate <=> D-Mannose 1-phosphate (R01818, EC 5.4.2.8). Catalysed by phosphomannomutase: FJ709_07000.
* D-Mannose 1-phosphate <=> GDP-mannose. GTP + D-Mannose 1-phosphate <=> Diphosphate + GDP-mannose (R00885, EC 2.7.7.13). Catalysed by mannose-1-phosphate guanylyltransferase: FJ709_06995.
* Indoleglycerol phosphate <=> Indole. Indoleglycerol phosphate <=> Indole + D-Glyceraldehyde 3-phosphate (R02340, EC 4.2.1.20). Catalysed by tryptophan synthase alpha chain: trpA; tryptophan synthase beta chain: trpB.
* L-Methionine <=> S-Adenosyl-L-methionine. Orthophosphate + Diphosphate + S-Adenosyl-L-methionine <=> ATP + L-Methionine + H2O (R00177, EC 2.5.1.6). Catalysed by S-adenosylmethionine synthetase: FJ709_15590.
* L-Tryptophan <=> 7-Chloro-L-tryptophan. L-Tryptophan + FADH2 + Cl- + Oxygen + H+ <=> 7-Chloro-L-tryptophan + FAD + 2 H2O (R09570, EC 1.14.19.9). Catalysed by tryptophan 7-halogenase: FJ709_05095, FJ709_07645, FJ709_10710.
* Prephenate <=> L-Arogenate. Oxaloacetate + L-Arogenate <=> L-Aspartate + Prephenate (R01731, EC 2.6.1.57). Catalysed by aromatic-amino-acid transaminase: FJ709_09600.
* L-Arogenate <=> L-Phenylalanine. L-Arogenate <=> L-Phenylalanine + H2O + CO2 (R00691, EC 4.2.1.51). Catalysed by chorismate mutase / prephenate dehydratase: FJ709_04900.
* L-Glutamate + L-Cysteine => gamma-L-Glutamyl-L-cysteine. ATP + L-Glutamate + L-Cysteine <=> ADP + Orthophosphate + gamma-L-Glutamyl-L-cysteine (R00894, EC 6.3.2.2). Catalysed by glutamate---cysteine ligase: FJ709_13925.
* trans,trans-Farnesyl diphosphate <=> di-trans,poly-cis-Undecaprenyl diphosphate. trans,trans-Farnesyl diphosphate + 8 Isopentenyl diphosphate <=> di-trans,poly-cis-Undecaprenyl diphosphate + 8 Diphosphate (R06447, EC 2.5.1.31). Catalysed by undecaprenyl diphosphate synthase: FJ709_12035.
* trans,trans-Farnesyl diphosphate <=> all-trans-Octaprenyl diphosphate. trans,trans-Farnesyl diphosphate + 5 Isopentenyl diphosphate <=> all-trans-Octaprenyl diphosphate + 5 Diphosphate (R09248, EC 2.5.1.90). Catalysed by octaprenyl-diphosphate synthase: ispB (FJ709_04450).
* Acyl-carrier protein + Malonyl-CoA <=> Malonyl-[acyl-carrier protein]. Malonyl-CoA + Acyl-carrier protein <=> CoA + Malonyl-[acyl-carrier protein] (R01626, EC 2.3.1.39). Catalysed by [acyl-carrier-protein] S-malonyltransferase: fabD (FJ709_11355).
* Acetate <=> Acetyl-CoA. ATP + Acetate + CoA <=> AMP + Diphosphate + Acetyl-CoA (R00235, EC 6.2.1.1). Catalysed by acetyl-CoA synthetase: acs (FJ709_07075).
* Propanoyl-CoA + Acetyl-CoA <=> 2-Methylacetoacetyl-CoA. Propanoyl-CoA + Acetyl-CoA <=> CoA + 2-Methylacetoacetyl-CoA (R00927, EC 2.3.1.16). Catalysed by acetyl-CoA acyltransferase: FJ709_08760, fadA, fadI.
* cis-beta-D-Glucosyl-2-hydroxycinnamate <=> cis-2-Hydroxycinnamate. cis-beta-D-Glucosyl-2-hydroxycinnamate + H2O <=> cis-2-Hydroxycinnamate + D-Glucose (R04998, EC 3.2.1.21). Catalysed by beta-glucosidase: FJ709_07685; beta-glucosidase: FJ709_07675.
* Acetaldehyde <=> Acetate. Acetaldehyde + NADP+ + H2O <=> Acetate + NADPH + H+ (R00711, EC 1.2.1.-). Catalysed by aldehyde dehydrogenase: FJ709_01835.
* Malonyl-CoA <=> Dodecanoyl-[acyl-carrier protein]. Malonyl-CoA + Acetyl-CoA <=> Dodecanoyl-[acyl-carrier protein] (R11671). Catalysed by 3-oxoacyl-[acyl-carrier protein] reductase: fabG (FJ709_11350), FJ709_11850, FJ709_13160; [acyl-carrier-protein] S-malonyltransferase: fabD.
* L-Aspartate <=> Oxaloacetate. L-Aspartate + 2-Oxoglutarate <=> Oxaloacetate + L-Glutamate (R00355, EC 2.6.1.1). Catalysed by aspartate aminotransferase: FJ709_09840.
* Oxaloacetate <=> Phosphoenolpyruvate. ATP + Oxaloacetate <=> ADP + Phosphoenolpyruvate + CO2 (R00341, EC 4.1.1.49). Catalysed by phosphoenolpyruvate carboxykinase (ATP): FJ709_00490.
* Pyruvate <=> Phosphoenolpyruvate. ATP + Pyruvate + H2O <=> AMP + Phosphoenolpyruvate + Orthophosphate (R00199, EC 2.7.9.2). Catalysed by pyruvate, water dikinase: ppsA (FJ709_07870).
* Pyruvate <=> Phosphoenolpyruvate. ATP + Pyruvate <=> ADP + Phosphoenolpyruvate (R00200, EC 2.7.1.40). Catalysed by pyruvate kinase: pyk (FJ709_10360).
* Pyruvate <=> Acetyl-CoA. Pyruvate + CoA + NAD+ <=> Acetyl-CoA + CO2 + NADH + H+ (R00209, EC 1.2.1.104). Catalysed by pyruvate dehydrogenase E1 component: aceE (FJ709_01500); dihydrolipoyl dehydrogenase: lpdA; pyruvate dehydrogenase E2 component (dihydrolipoyllysine-residue acetyltransferase): aceF (FJ709_01505).
* 4-Coumarate <=> 4-Hydroxystyrene. 4-Coumarate <=> 4-Hydroxystyrene + CO2 (R02952, EC 4.1.1.102). Catalysed by flavin prenyltransferase: FJ709_03545.
* Sinapyl alcohol <=> Syringyl lignin (R03919, EC 1.11.1.21). Catalysed by catalase-peroxidase: katG (FJ709_03320), katG (FJ709_08320).
* L-Tyrosine <=> 3-(4-Hydroxyphenyl)pyruvate. L-Tyrosine + 2-Oxoglutarate <=> 3-(4-Hydroxyphenyl)pyruvate + L-Glutamate (R00734, EC 2.6.1.1, 2.6.1.57, 2.6.1.9). Catalysed by aspartate aminotransferase: FJ709_09840; histidinol-phosphate aminotransferase: FJ709_10930; aromatic-amino-acid transaminase: FJ709_09600.
* Coniferyl alcohol <=> Guaiacyl lignin (R02596, EC 1.11.1.21). Catalysed by catalase-peroxidase: katG.
* 4-Coumaryl alcohol <=> p-Hydroxyphenyl lignin (R04007, EC 1.11.1.21). Catalysed by catalase-peroxidase: katG.
* Dimethylallyl diphosphate <=> tRNA containing 6-isopentenyladenosine. Dimethylallyl diphosphate + tRNA adenine <=> Diphosphate + tRNA containing 6-isopentenyladenosine (R01122, EC 2.5.1.75). Catalysed by tRNA dimethylallyltransferase: miaA (FJ709_16485).
* Dimethylallyl diphosphate <=> 1-Hydroxy-2-methyl-2-butenyl 4-diphosphate. Dimethylallyl diphosphate + 2 Oxidized ferredoxin + H2O <=> 1-Hydroxy-2-methyl-2-butenyl 4-diphosphate + 2 Reduced ferredoxin + 2 H+ (R08210, EC 1.17.7.4). Catalysed by 4-hydroxy-3-methylbut-2-en-1-yl diphosphate reductase: ispH.
* L-Valine <=> 3-Methyl-2-oxobutanoic acid. L-Valine + Pyruvate <=> 3-Methyl-2-oxobutanoic acid + L-Alanine (R01215, EC 2.6.1.66). Catalysed by alanine-synthesizing transaminase: FJ709_09440.
* L-Valine <=> 3-Methyl-2-oxobutanoic acid. L-Valine + H2O + NAD+ <=> 3-Methyl-2-oxobutanoic acid + Ammonia + NADH + H+ (R01434, EC 1.4.1.9). Catalysed by leucine dehydrogenase: FJ709_08195.
* L-Isoleucine <=> (S)-3-Methyl-2-oxopentanoic acid. L-Isoleucine + NAD+ + H2O <=> (S)-3-Methyl-2-oxopentanoic acid + Ammonia + NADH + H+ (R02196, EC 1.4.1.9). Catalysed by leucine dehydrogenase: FJ709_08195.
* 2-Oxoglutarate <=> Succinyl-CoA. 2-Oxoglutarate + CoA + NAD+ <=> Succinyl-CoA + CO2 + NADH + H+ (R08549, EC 1.2.1.105). Catalysed by 2-oxoglutarate dehydrogenase E1 component: sucA (FJ709_08105); dihydrolipoyl dehydrogenase: lpdA; 2-oxoglutarate dehydrogenase E2 component (dihydrolipoamide succinyltransferase): odhB (FJ709_08110).
* L-Glutamate <=> 2-Oxoglutarate. 2 L-Glutamate + NADP+ <=> L-Glutamine + 2-Oxoglutarate + NADPH + H+ (R00114, EC 1.4.1.13). Catalysed by glutamate synthase (NADPH) large chain: gltB (FJ709_14430); glutamate synthase (NADPH) small chain: FJ709_14435.
* L-Glutamate <=> L-Glutamyl 5-phosphate. ATP + L-Glutamate <=> ADP + L-Glutamyl 5-phosphate (R00239, EC 2.7.2.11). Catalysed by glutamate 5-kinase: proB (FJ709_00865), proB (FJ709_14760).
* L-Glutamate <=> N-Acetyl-L-glutamate. Acetyl-CoA + L-Glutamate <=> CoA + N-Acetyl-L-glutamate (R00259, EC 2.3.1.1). Catalysed by amino-acid N-acetyltransferase: FJ709_18155.
* N-Acetyl-L-glutamate <=> N-Acetyl-L-glutamate 5-phosphate. ATP + N-Acetyl-L-glutamate <=> ADP + N-Acetyl-L-glutamate 5-phosphate (R02649, EC 2.7.2.8). Catalysed by acetylglutamate kinase: argB (FJ709_18500).
* Uroporphyrinogen I <=> Coproporphyrinogen I. Uroporphyrinogen I <=> Coproporphyrinogen I + 4 CO2 (R04972, EC 4.1.1.37). Catalysed by uroporphyrinogen decarboxylase: hemE.
* Heme <=> Heme O. Heme + H2O + trans,trans-Farnesyl diphosphate <=> Heme O + Diphosphate (R07411, EC 2.5.1.141). Catalysed by heme o synthase: FJ709_18435.
* Heme O <=> Heme A. Heme O + H2O + 2 Acceptor <=> Heme A + 2 Reduced acceptor (R07412, EC 1.17.99.9). Catalysed by heme a synthase: FJ709_18430.
* Heme <=> Biliverdin-IX-delta. Heme + 3 Reduced acceptor + 3 Oxygen <=> Biliverdin-IX-delta + CO + Fe2+ + 3 Acceptor + 3 H2O (R11816, EC 1.14.99.58). Catalysed by heme oxygenase (biliverdin-IX-beta and delta-forming): hutZ (FJ709_16705).
* 3-Phospho-D-glycerate <=> 3-Phospho-D-glyceroyl phosphate. ATP + 3-Phospho-D-glycerate <=> ADP + 3-Phospho-D-glyceroyl phosphate (R01512, EC 2.7.2.3). Catalysed by phosphoglycerate kinase: FJ709_15575.
* 3-Phospho-D-glycerate <=> 3-Phosphonooxypyruvate. 3-Phospho-D-glycerate + NAD+ <=> 3-Phosphonooxypyruvate + NADH + H+ (R01513, EC 1.1.1.95). Catalysed by D-3-phosphoglycerate dehydrogenase / 2-oxoglutarate reductase: serA (FJ709_16910).
* L-Serine <=> Pyruvate. L-Serine <=> Pyruvate + Ammonia (R00220, EC 4.3.1.17, 4.3.1.19). Catalysed by L-serine dehydratase: FJ709_08420; threonine dehydratase: ilvA (FJ709_17550).
* L-Serine <=> O-Phospho-L-serine. O-Phospho-L-serine + H2O <=> L-Serine + Orthophosphate (R00582, EC 3.1.3.3). Catalysed by phosphoserine phosphatase: serB (FJ709_04820).
* O-Phospho-L-serine <=> 3-Phosphonooxypyruvate. O-Phospho-L-serine + 2-Oxoglutarate <=> 3-Phosphonooxypyruvate + L-Glutamate (R04173, EC 2.6.1.52). Catalysed by phosphoserine aminotransferase: serC (FJ709_09845).
* L-Cystathionine <=> L-Homocysteine. L-Cystathionine + H2O <=> L-Homocysteine + Ammonia + Pyruvate (R01286, EC 4.4.1.13). Catalysed by cysteine-S-conjugate beta-lyase: FJ709_11480; cysteine-S-conjugate beta-lyase: FJ709_05805.
* L-Homocysteine <=> L-Methionine. 5-Methyltetrahydrofolate + L-Homocysteine <=> Tetrahydrofolate + L-Methionine (R00946, EC 2.1.1.13). Catalysed by 5-methyltetrahydrofolate--homocysteine methyltransferase: metH (FJ709_03965).
* 2-(2'-Methylthio)ethylmalic acid <=> 3-(2'-Methylthio)ethylmalic acid (R08620, EC 4.2.1.170). Catalysed by 3-isopropylmalate/(R)-2-methylmalate dehydratase large subunit: leuC.
* 2-Oxo-5-methylthiopentanoic acid <=> Homomethionine. 2-Oxo-5-methylthiopentanoic acid + L-Amino acid <=> Homomethionine + 2-Oxo acid (R08622, EC 2.6.1.-). Catalysed by branched-chain amino acid aminotransferase: FJ709_01825.
* L-Homocysteine <=> L-Methionine. 5-Methyltetrahydropteroyltri-L-glutamate + L-Homocysteine <=> Tetrahydropteroyltri-L-glutamate + L-Methionine (R04405, EC 2.1.1.14). Catalysed by 5-methyltetrahydropteroyltriglutamate--homocysteine methyltransferase: FJ709_08695.
* 2-Phospho-D-glycerate <=> Phosphoenolpyruvate. 2-Phospho-D-glycerate <=> Phosphoenolpyruvate + H2O (R00658, EC 4.2.1.11). Catalysed by enolase 1/2/3: FJ709_14065.
* 2-Phospho-D-glycerate <=> 3-Phospho-D-glycerate (R01518, EC 5.4.2.12). Catalysed by 2,3-bisphosphoglycerate-independent phosphoglycerate mutase: FJ709_19250.
* Ammonia <=> L-Glutamine. L-Glutamine + H2O <=> L-Glutamate + Ammonia (R00256, EC 3.5.1.2, 6.3.5.5). Catalysed by glutaminase: glsB (FJ709_05185); carbamoyl-phosphate synthase large subunit: carB; carbamoyl-phosphate synthase small subunit: carA.
* L-Proline <=> (S)-1-Pyrroline-5-carboxylate. L-Proline + NAD+ <=> (S)-1-Pyrroline-5-carboxylate + NADH + H+ (R01248, EC 1.5.1.2). Catalysed by pyrroline-5-carboxylate reductase: FJ709_05225.
* L-Proline <=> (S)-1-Pyrroline-5-carboxylate. L-Proline + NADP+ <=> (S)-1-Pyrroline-5-carboxylate + NADPH + H+ (R01251, EC 1.5.1.2). Catalysed by pyrroline-5-carboxylate reductase: FJ709_05225.
* L-Proline <=> (S)-1-Pyrroline-5-carboxylate. L-Proline + Quinone <=> (S)-1-Pyrroline-5-carboxylate + Hydroquinone (R01253, EC 1.5.5.2). Catalysed by RHH-type transcriptional regulator, proline utilization regulon repressor / proline dehydrogenase / delta 1-pyrroline-5-carboxylate dehydrogenase: putA (FJ709_16825).
* ATP + Glycerol <=> ADP + sn-Glycerol 3-phosphate (R00847, EC 2.7.1.30). Catalysed by glycerol kinase: glpK (FJ709_01305).
* CDP-diacylglycerol <=> Phosphatidylserine. CDP-diacylglycerol + L-Serine <=> CMP + Phosphatidylserine (R01800, EC 2.7.8.8). Catalysed by CDP-diacylglycerol---serine O-phosphatidyltransferase: pssA (FJ709_09770).
* Phosphatidylserine <=> Phosphatidylethanolamine. Phosphatidylserine <=> Phosphatidylethanolamine + CO2 (R02055, EC 4.1.1.65). Catalysed by phosphatidylserine decarboxylase: psd (FJ709_16540).
